Cardiolipin Biosynthesis CL(18:1(9Z)/18:2(9Z,12Z)/18:2(9Z,11Z)/20:4(5Z,8Z,11Z,14Z)) (SMP0292280)

Organism: Mus musculus
Category: Metabolite Pathway / Metabolic

Description
Cardiolipin (CL) is an important component of the inner mitochondrial membrane where it constitutes about 20% of the total lipid composition. It is essential for the optimal function of numerous enzymes that are involved in mitochondrial energy metabolism (Wikipedia). Cardiolipin biosynthesis occurs mainly in the mitochondria, but there also exists an alternative synthesis route for CDP-diacylglycerol that takes place in the endoplasmic reticulum. This second route may supplement this pathway. All membrane-localized enzymes are coloured dark green in the image. First, dihydroxyacetone phosphate (or glycerone phosphate) from glycolysis is used by the cytosolic enzyme glycerol-3-phosphate dehydrogenase [NAD(+)] to synthesize sn-glycerol 3-phosphate. Second, the mitochondrial outer membrane enzyme glycerol-3-phosphate acyltransferase esterifies an acyl-group to the sn-1 position of sn-glycerol 3-phosphate to form 1-acyl-sn-glycerol 3-phosphate (lysophosphatidic acid or LPA). Third, the enzyme 1-acyl-sn-glycerol-3-phosphate acyltransferase converts LPA into phosphatidic acid (PA or 1,2-diacyl-sn-glycerol 3-phosphate) by esterifying an acyl-group to the sn-2 position of the glycerol backbone. PA is then transferred to the inner mitochondrial membrane to continue cardiolipin synthesis. Fourth, magnesium-dependent phosphatidate cytidylyltransferase catalyzes the conversion of PA into CDP-diacylglycerol. Fifth, CDP-diacylglycerol--glycerol-3-phosphate 3-phosphatidyltransferase synthesizes phosphatidylglycerophosphate (PGP). Sixth, phosphatidylglycerophosphatase and protein-tyrosine phosphatase dephosphorylates PGP to form phosphatidylglycerol (PG). Last, cardiolipin synthase catalyzes the synthesis of cardiolipin by transferring a phosphatidyl group from a second CDP-diacylglycerol to PG. It requires a divalent metal cation cofactor.

Reactions among these elements
1. Dihydroxyacetone phosphate + NADH => Glycerol 3-phosphate + NAD; enzyme: Glycerol-3-phosphate dehydrogenase [NAD(+)], cytoplasmic (Gpd1)
2. Oleoyl-CoA + Glycerol 3-phosphate => Coenzyme A + LysoPA(18:1(9Z)/0:0); enzyme: Glycerol-3-phosphate acyltransferase (Gpam), glycerol-3-phosphate acyltransferase
3. LysoPA(18:1(9Z)/0:0) + Linoleoyl-CoA => PA(18:1(9Z)/18:2(9Z,12Z)) + Coenzyme A; enzyme: 1-Acyl-sn-glycerol-3-phosphate acyltransferase epsilon (Agpat5)
4. Cytidine triphosphate + PA(18:1(9Z)/18:2(9Z,12Z)) => Pyrophosphate + CDP-DG(18:1(9Z)/18:2(9Z,12Z)); enzyme: Phosphatidate cytidylyltransferase 2 (Cds2)
5. CDP-DG(18:1(9Z)/18:2(9Z,12Z)) + Glycerol 3-phosphate => PGP(18:1(9Z)/18:2(9Z,12Z)) + Cytidine monophosphate; enzyme: CDP-diacylglycerol--glycerol-3-phosphate 3-phosphatidyltransferase, mitochondrial (Pgs1)

Proteins
Glycerol-3-phosphate dehydrogenase [NAD(+)], cytoplasmic (Gpd1, P13707); Glycerol-3-phosphate dehydrogenase [NAD(+)], cytoplasmic (Gpd1, Q5DTS5); 1-Acyl-sn-glycerol-3-phosphate acyltransferase epsilon (Agpat5, Q9D1E8); 1-acyl-sn-glycerol-3-phosphate acyltransferase epsilon (Agpat5, Q8CGN6); Phosphatidate cytidylyltransferase 2 (Cds2, Q99L43); Phosphatidate cytidylyltransferase 2 (Cds2, Q6NSU1); CDP-diacylglycerol--glycerol-3-phosphate 3-phosphatidyltransferase, mitochondrial (Pgs1, Q8BHF7); CDP-diacylglycerol--glycerol-3-phosphate 3-phosphatidyltransferase, mitochondrial (Pgs1, Q8R4R7); Phosphatidylglycerophosphatase and protein-tyrosine phosphatase 1 (Ptpmt1, Q66GT5); Phosphatidylglycerophosphatase and protein-tyrosine phosphatase 1 (Ptpmt1, Q9D622); Glycerol-3-phosphate acyltransferase; Cardiolipin synthase

Genes in the diagram
Gpam, Crls1

Metabolites
CDP-DG(18:1(9Z)/18:2(9Z,12Z)); Coenzyme A; Cytidine monophosphate; Cytidine triphosphate; Dihydroxyacetone phosphate; Glycerol 3-phosphate; Hydrogen Ion; Linoleoyl-CoA; LysoPA(18:1(9Z)/0:0); NAD; NADH; Oleoyl-CoA; PA(18:1(9Z)/18:2(9Z,12Z)); PG(16:0/16:0); PGP(18:1(9Z)/18:2(9Z,12Z)); Phosphate; Pyrophosphate; Water

References
PMID 3027100, PMID 3755721, PMID 3015943, PMID 1721057, PMID 16682971, PMID 16141072